Glyoxylate and dicarboxylate metabolism in Streptococcus agalactiae str Gottschalk 31825
Subsystem of AGORA2 Streptococcus agalactiae str Gottschalk 31825, a genome-scale metabolic model of Streptococcus agalactiae str Gottschalk 31825, version 2.01. It holds 6 reactions and 7 genes.

- 3-Ethylmalate + CoA + H+ <-> Butanoyl-CoA + glyoxylate + H2O in the cytosol. 3-Ethylmalate glyoxylate-lyase (CoA-butanoylating), encoded by WP_000586353.1.
- glyoxylate + H2O + NAD+ -> 2 H+ + NADH + oxalate(2-) in the cytosol. Glyoxylate Oxidase, encoded by WP_000323650.1.
- glyoxylate + H+ + NADH -> glycolate + NAD+ in the cytosol. Glycolate dehydrogenase (NAD) (EC 1.1.1.26), encoded by (SAG0213_RS116595 and SAG0213_RS116595) or SAG0213_RS116595.
- glyoxylate + H+ + NADPH -> glycolate + NADP+ in the cytosol. Glycolate Dehydrogenase (NADP) (EC 1.1.1.79), encoded by SAG0213_RS116595 and SAG0213_RS116595.
- CO2 + glycolaldehyde -> H+ + 3-hydroxypyruvate in the cytosol. Glycoaldehyde:CO2 ligase (EC 4.1.1.40), encoded by WP_000660664.1 or SAG0213_RS116385.
- 3-hydroxypyruvate <-> 2-Hydroxy-3-oxopropanoate in the cytosol. hydroxypyruvate isomerase (EC 5.3.1.22), encoded by WP_000686152.1 or lacA [WP_000152527.1].

Genes: WP_000586353.1, WP_000660664.1, SAG0213_RS116385, WP_000323650.1, SAG0213_RS116595, WP_000686152.1, lacA